One subsystem of Generated by homology with MetaCyc database (JunGeng/Microbiota-D3), a genome-scale metabolic model of Coprococcus eutactus ATCC 27759: 7 reactions and 9 genes.

1. butanol dehydrogenase;butyraldehyde reductase
   butan-1-ol + NAD+ <-> butan-1-al + NADH + H+  (system)
   Genes: NQ536_RS09885

2. butanal reductase;butanal reducatase;butanol dehydrogenase, EC 1.1.1.2
   butan-1-ol + NADP+ <-> butan-1-al + NADPH + H+  (system)
   Genes: NQ536_RS10350

3. butyryl-CoA dehydrogenase;butanoyl-CoA dehydrogenase, EC 1.3.8.1
   butanoyl-CoA + ETF-Oxidized + H+ <-> crotonyl-CoA + ETF-Reduced  (system)
   Genes: NQ536_RS07075
   Evidence: PMID 13130521, 13319294, 13130522, 7601336

4. crotonyl-CoA hydratase;(S)-3-hydroxybutanoyl-CoA hydratase;crotonase;(S)-3-hydroxybutanoyl-CoA hydro-lyase (crotonoyl-CoA-forming);3-hydroxybutyryl-CoA dehydratase, EC 4.2.1.150
   (S)-3-hydroxybutanoyl-CoA <-> crotonyl-CoA + H2O  (system)
   Genes: NQ536_RS07085

5. pyruvate synthase;pyruvate:ferredoxin oxidoreductase;pyruvate ferredoxin oxidoreductase;pyruvate-ferredoxin oxidoreductase, EC 1.2.7.1
   CoA + 2 Oxidized-ferredoxins + pyruvate <-> acetyl-CoA + CO2 + H+ + 2 Reduced-ferredoxins  (system)
   Genes: NQ536_RS04405 or NQ536_RS04410 or NQ536_RS04420

6. acetyl-CoA C-acetyltransferase;acetoacetyl-CoA thiolase;acetyl-CoA acetyltransferase;acetoacetyl-CoA beta-ketothiolase, EC 2.3.1.9
   2 acetyl-CoA <-> acetoacetyl-CoA + CoA  (system)
   Genes: NQ536_RS07090

7. (S)-3-hydroxybutyryl-CoA dehydrogenase;hydroxybutyryl-coA dehydrogenase;(S)-3-hydroxybutanoyl-CoA dehydrogeanse, EC 1.1.1.35
   NAD+ + (S)-3-hydroxybutanoyl-CoA <-> acetoacetyl-CoA + NADH + H+  (system)
   Genes: NQ536_RS07080

Genes: NQ536_RS09885, NQ536_RS10350, NQ536_RS07090, NQ536_RS07075, NQ536_RS04405, NQ536_RS04410, NQ536_RS04420, NQ536_RS07085, NQ536_RS07080

Subsystem: pyruvate fermentation to butanol I